Citrate cycle (TCA cycle) in Saccharomyces cerevisiae S288C
Subsystem of The Consensus Genome-Scale Metabolic Model of Yeast (hongzhonglu/digital_cell_course), a genome-scale metabolic model of Saccharomyces cerevisiae S288C. It holds 17 reactions and 23 genes.

1. citrate to cis-aconitate(3-), cytoplasmic (r_0303), EC 4.2.1.3
   citrate <-> cis-aconitate + H2O  (cytoplasm)
   Genes: ACO1
   Evidence: PMID 15975908
   KEGG R01325; MetaNetX MNXR95386

2. cis-aconitate(3-) to isocitrate (r_2305), EC 4.2.1.3
   cis-aconitate + H2O <-> isocitrate  (cytoplasm)
   Genes: ACO1
   Evidence: PMID 15975908
   KEGG R01900; MetaNetX MNXR95387

3. fumarase, cytoplasmic (r_0452), EC 4.2.1.2
   fumarate + H2O <-> (S)-malate  (cytoplasm)
   Genes: FUM1
   Evidence: PMID 11585823, 20231875
   KEGG R01082; MetaNetX MNXR99705

4. malate dehydrogenase, cytoplasmic (r_0714), EC 1.1.1.37
   (S)-malate + NAD <-> H+ + NADH + oxaloacetate  (cytoplasm)
   Genes: MDH2
   Evidence: PMID 11914276
   KEGG R00342; MetaNetX MNXR101439

5. isocitrate dehydrogenase (NADP+), peroxisomal (r_0661), EC 1.1.1.42
   isocitrate + NADP(+) -> 2-oxoglutarate + CO2 + NADPH  (peroxisome)
   Genes: IDP3
   Evidence: PMID 9175438
   KEGG R00267; MetaNetX MNXR100781

6. cis-aconitate(3-) to isocitrate (r_0280), EC 4.2.1.3
   cis-aconitate + H2O <-> isocitrate  (mitochondrion)
   Genes: ACO1
   Evidence: PMID 21623372
   KEGG R01900; MetaNetX MNXR95387

7. isocitrate dehydrogenase (NAD+) (r_0658), EC 1.1.1.41
   isocitrate + NAD -> 2-oxoglutarate + CO2 + NADH  (mitochondrion)
   Genes: IDH1 and IDH2
   Evidence: PMID 1644826
   KEGG R00709; MetaNetX MNXR100782

8. oxoglutarate dehydrogenase (lipoamide) (r_0832), EC 1.2.4.2, 1.8.1.4, 2.3.1.61
   2-oxoglutarate + H+ + lipoamide -> CO2 + S(8)-succinyldihydrolipoamide  (mitochondrion)
   Genes: (KGD2 and LPD1 and KGD1 and KGD4) or (KGD2 and LPD1 and KGD1)
   Evidence: PMID 10224250
   KEGG R01700; MetaNetX MNXR95657

9. oxoglutarate dehydrogenase (dihydrolipoamide S-succinyltransferase) (r_0831), EC 1.2.4.2, 1.8.1.4, 2.3.1.61
   CoA + S(8)-succinyldihydrolipoamide -> dihydrolipoamide + succinyl-CoA  (mitochondrion)
   Genes: (KGD2 and LPD1 and KGD1 and KGD4) or (KGD2 and LPD1 and KGD1)
   Evidence: PMID 2178788
   KEGG R02570; MetaNetX MNXR95656

10. succinate-CoA ligase (ADP-forming) (r_1022), EC 6.2.1.5
   ADP + phosphate + succinyl-CoA -> ATP + CoA + succinate  (mitochondrion)
   Genes: LSC2 and LSC1
   Evidence: PMID 9874242
   KEGG R00405; MetaNetX MNXR104635

11. fumarate reductase (r_0454), EC 1.3.1.6
   FADH2 + fumarate <-> FAD + H+ + succinate  (mitochondrion)
   Genes: FRD1
   Evidence: PMID 22672422, 8946166, 9587404
   KEGG R00408; MetaNetX MNXR99636
   Note: model.S(606,350) curated (PR #222)

12. succinate dehydrogenase (ubiquinone-6) (r_1021), EC 1.3.5.1
   succinate + ubiquinone-6 <-> fumarate + ubiquinol-6  (mitochondrion)
   Genes: (SDH4 and SDH9 and SDH3 and SDH2) or (SDH4 and SDH3 and SDH1 and SDH2) or (SHH4 and SDH9 and SDH3 and SDH2)
   Evidence: PMID 9929002
   MetaNetX MNXR104627

13. fumarase (r_0451), EC 4.2.1.2
   fumarate + H2O <-> (S)-malate  (mitochondrion)
   Genes: FUM1
   Evidence: PMID 9627400
   KEGG R01082; MetaNetX MNXR99705

14. malate dehydrogenase (r_0713), EC 1.1.1.37
   (S)-malate + NAD <-> H+ + NADH + oxaloacetate  (mitochondrion)
   Genes: MDH1
   Evidence: PMID 9175438
   KEGG R00342; MetaNetX MNXR101439

15. citrate synthase (r_0300), EC 2.3.3.1
   acetyl-CoA + H2O + oxaloacetate -> citrate + CoA + H+  (mitochondrion)
   Genes: CIT1 or CIT3
   Evidence: PMID 9140965
   KEGG R00351; MetaNetX MNXR96920

16. citrate to cis-aconitate(3-) (r_0302), EC 4.2.1.3
   citrate <-> cis-aconitate + H2O  (mitochondrion)
   Genes: ACO1
   Evidence: PMID 21623372
   KEGG R01325; MetaNetX MNXR95386

17. isocitrate dehydrogenase (r_2131), EC 1.1.1.42
   isocitrate + NADP(+) -> 2-oxoglutarate + CO2 + NADPH  (mitochondrion)
   Genes: IDP1
   Evidence: PMID 1989987, 8099357
   KEGG R00267; MetaNetX MNXR100781